Lysine metabolism in Prevotella timonensis 4401737 = DSM 22865 = JCM 15640
Subsystem of AGORA 1.03 Prevotella timonensis 4401737 = DSM 22865 = JCM 15640, a genome-scale metabolic model of Prevotella timonensis 4401737 = DSM 22865 = JCM 15640. It holds 7 reactions and 4 genes.

1. L,L-diaminopimelate aminotransferase
   LL-2,6-Diaminoheptanedioate + 2-Oxoglutarate <-> L-glutamate(1-) + Water + proton + 2,3,4,5-Tetrahydrodipicolinate  (cytosol)

2. Lysine biosynthesis AAA pathway 2/AcetylCoA to Lysine
   N2-Acetyl-L-aminoadipyl-delta-phosphate + Nicotinamide adenine dinucleotide phosphate - reduced -> N2-Acetyl-L-aminoadipate semialdehyde + Nicotinamide adenine dinucleotide phosphate + hydrogenphosphate  (cytosol)
   Genes: g.207241.CDS.653

3. diaminopimelate epimerase, EC 5.1.1.7
   LL-2,6-Diaminoheptanedioate <-> meso-2,6-Diaminoheptanedioate  (cytosol)

4. diaminopimelate decarboxylase, EC 4.1.1.20
   meso-2,6-Diaminoheptanedioate + proton -> carbon dioxide + L-lysinium(1+)  (cytosol)
   Genes: g.207241.CDS.76

5. dihydrodipicolinate synthase
   L-Aspartate 4-semialdehyde + pyruvate -> 2,3-Dihydrodipicolinate + 2 Water + proton  (cytosol)
   Genes: g.207241.CDS.710

6. dihydrodipicolinate reductase (NADPH), EC 1.3.1.26
   2,3-Dihydrodipicolinate + proton + Nicotinamide adenine dinucleotide phosphate - reduced -> Nicotinamide adenine dinucleotide phosphate + 2,3,4,5-Tetrahydrodipicolinate  (cytosol)
   Genes: g.207241.CDS.1537

7. L-2-Amino-6-oxopimelate conversion to 2,3,4,5-Tetrahydrodipicolinate (spontaneous)
   L-2-Amino-6-oxopimelate -> Water + proton + 2,3,4,5-Tetrahydrodipicolinate  (cytosol)
   Genes: unknown gene

Genes: g.207241.CDS.653, g.207241.CDS.76, g.207241.CDS.1537, g.207241.CDS.710